Metabolic pathways - Oryctolagus cuniculus (rabbit) (part 9 of 14)
KEGG pathway ocu01100
Organism: Oryctolagus cuniculus (rabbit) (Eukaryotes > Animals > Mammals > Lagomorpha)
Projected from a reference pathway through KEGG orthologs, so not all of it need apply to this organism.

## Further reactions
- 3-Methyl-2-oxobutanoic acid <=> [Dihydrolipoyllysine-residue (2-methylpropanoyl)transferase] S-(2-methylpropanoyl)dihydrolipoyllysine. 3-Methyl-2-oxobutanoic acid + Enzyme N6-(lipoyl)lysine <=> [Dihydrolipoyllysine-residue (2-methylpropanoyl)transferase] S-(2-methylpropanoyl)dihydrolipoyllysine + CO2 (R01701, EC 1.2.4.4). Catalysed by 2-oxoisovalerate dehydrogenase E1 component subunit alpha: BCKDHA; 2-oxoisovalerate dehydrogenase E1 component subunit beta: BCKDHB.
- 2-Oxobutanoate <=> 2-(alpha-Hydroxypropyl)thiamine diphosphate. 2-Oxobutanoate + Thiamin diphosphate <=> 2-(alpha-Hydroxypropyl)thiamine diphosphate + CO2 (R10996, EC 1.2.4.4). Catalysed by 2-oxoisovalerate dehydrogenase E1 component subunit alpha: BCKDHA; 2-oxoisovalerate dehydrogenase E1 component subunit beta: BCKDHB.
- 2-(alpha-Hydroxypropyl)thiamine diphosphate <=> Enzyme N6-(S-propyldihydrolipoyl)lysine. 2-(alpha-Hydroxypropyl)thiamine diphosphate + Enzyme N6-(lipoyl)lysine <=> Enzyme N6-(S-propyldihydrolipoyl)lysine + Thiamin diphosphate (R10997, EC 1.2.4.4). Catalysed by 2-oxoisovalerate dehydrogenase E1 component subunit alpha: BCKDHA; 2-oxoisovalerate dehydrogenase E1 component subunit beta: BCKDHB.
- (S)-3-Methyl-2-oxopentanoic acid <=> [Dihydrolipoyllysine-residue (2-methylpropanoyl)transferase] S-(2-methylbutanoyl)dihydrolipoyllysine. (S)-3-Methyl-2-oxopentanoic acid + Enzyme N6-(lipoyl)lysine <=> [Dihydrolipoyllysine-residue (2-methylpropanoyl)transferase] S-(2-methylbutanoyl)dihydrolipoyllysine + CO2 (R04225, EC 1.2.4.4). Catalysed by 2-oxoisovalerate dehydrogenase E1 component subunit alpha: BCKDHA; 2-oxoisovalerate dehydrogenase E1 component subunit beta: BCKDHB.
- (S)-2-Methylbutanoyl-CoA <=> [Dihydrolipoyllysine-residue (2-methylpropanoyl)transferase] S-(2-methylbutanoyl)dihydrolipoyllysine. (S)-2-Methylbutanoyl-CoA + Enzyme N6-(dihydrolipoyl)lysine <=> CoA + [Dihydrolipoyllysine-residue (2-methylpropanoyl)transferase] S-(2-methylbutanoyl)dihydrolipoyllysine (R03174, EC 2.3.1.168). Catalysed by 2-oxoisovalerate dehydrogenase E2 component (dihydrolipoyl transacylase): 100341293, DBT.
- D-Fructose <=> D-Fructose 6-phosphate. ATP + D-Fructose <=> ADP + D-Fructose 6-phosphate (R00760, EC 2.7.1.1). Catalysed by hexokinase: HK2, HK1, HK3, HKDC1, 103351328, 127488764.
- D-Fructose <=> D-Fructose 1-phosphate. ATP + D-Fructose <=> ADP + D-Fructose 1-phosphate (R00866, EC 2.7.1.3). Catalysed by ketohexokinase: KHK (100351729).
- D-Fructose 1-phosphate <=> Glycerone phosphate. D-Fructose 1-phosphate <=> Glycerone phosphate + D-Glyceraldehyde (R02568, EC 4.1.2.13). Catalysed by fructose-bisphosphate aldolase, class I: ALDOA, ALDOB, ALDOC.
- alpha-D-Glucose <=> beta-D-Glucose (R01602, EC 5.1.3.3). Catalysed by aldose 1-epimerase: GALM.
- beta-D-Glucose <=> beta-D-Glucose 6-phosphate. ATP + beta-D-Glucose <=> ADP + beta-D-Glucose 6-phosphate (R01600, EC 2.7.1.1, 2.7.1.2). Catalysed by hexokinase: HK2, HK1, HK3, HKDC1, 103351328, 127488764; glucokinase: GCK.
- beta-D-Glucose <=> beta-D-Glucose 6-phosphate. beta-D-Glucose + ADP <=> beta-D-Glucose 6-phosphate + AMP (R09086, EC 2.7.1.147). Catalysed by ADP-dependent glucokinase: ADPGK.
- alpha-D-Glucose <=> Dextrin. Dextrin + H2O <=> D-Glucose + Dextrin (R01791, EC 3.2.1.10, 3.2.1.3). Catalysed by sucrase-isomaltase: SI (100009093); maltase-glucoamylase: 100359253.
- alpha-D-Glucose 6-phosphate <=> alpha-D-Glucose. alpha-D-Glucose 6-phosphate + H2O <=> alpha-D-Glucose + Orthophosphate (R01788, EC 3.1.3.9). Catalysed by glucose-6-phosphatase: G6PC1 (100303766), G6PC2 (100345755), G6PC3 (100358721).
- (Man)1 (Ser/Thr)1 <=> (GlcNAc)1 (Man)1 (Ser/Thr)1. UDP-N-acetyl-D-glucosamine + G13027 <=> UDP + G13026 (R07619, EC 2.4.1.-). Catalysed by beta-1,2-N-acetylglucosaminyltransferase: POMGNT1 (100344739).
- (GlcNAc)1 (Man)1 (Ser/Thr)1 <=> (GlcNAc)2 (Man)1 (Ser/Thr)1. UDP-N-acetyl-D-glucosamine + G13026 <=> UDP + G13028 (R07621, EC 2.4.1.-). Catalysed by mannosyl alpha-1,6-glycoprotein beta-1,6-N-acetyl-glucosaminyltransferase, isozyme B: 103346454.
- CTP <=> CMP. CTP + H2O <=> CMP + Diphosphate (R00515, EC 3.6.1.9, 3.6.1.-). Catalysed by ectonucleotide pyrophosphatase/phosphodiesterase family member 1/3: ENPP1, ENPP3; putative bifunctional nucleoside triphosphate pyrophosphatase / methyltransferase: ASMTL (100352740).
- CMP <=> Cytidine. CMP + H2O <=> Cytidine + Orthophosphate (R00511, EC 3.1.3.5, 3.1.3.91). Catalysed by 5'-nucleotidase: NT5C1A, NT5M, NT5C, NT5C2, NT5DC4, 100355797, 100356535; 5'-nucleotidase: NT5E; 7-methylguanosine nucleotidase: NT5C3A (100037712), NT5C3B (100341892).
- Cytidine <=> Uridine. Cytidine + H2O <=> Uridine + Ammonia (R01878, EC 3.5.4.5). Catalysed by cytidine deaminase: CDA (100342139); cytidine deaminase: CDADC1 (100341822).
- Malonate <=> Malonyl-CoA. ATP + Malonate + CoA <=> AMP + Diphosphate + Malonyl-CoA (R12300, EC 6.2.1.76, 6.2.1.-). Catalysed by malonyl-CoA/methylmalonyl-CoA synthetase: 100344547.
- CMP <=> Cytidine. ATP + Cytidine <=> ADP + CMP (R00513, EC 2.7.1.48). Catalysed by uridine kinase: UCKL1 (100353324), UCK2 (100354042), UCK1 (103345293), 127484968, 127485974.
- CMP <=> Cytidine. UTP + Cytidine <=> UDP + CMP (R00516). Catalysed by uridine kinase: UCKL1, UCK2, UCK1, 127484968, 127485974.
- CMP <=> Cytidine. GTP + Cytidine <=> GDP + CMP (R00517, EC 2.7.1.48). Catalysed by uridine kinase: UCKL1, UCK2, UCK1, 127484968, 127485974.
- CMP <=> Cytidine. dATP + Cytidine <=> dADP + CMP (R01548). Catalysed by uridine kinase: UCKL1, UCK2, UCK1, 127484968, 127485974.
- CMP <=> Cytidine. dGTP + Cytidine <=> dGDP + CMP (R02091). Catalysed by uridine kinase: UCKL1, UCK2, UCK1, 127484968, 127485974.
- CMP <=> Cytidine. dCTP + Cytidine <=> dCDP + CMP (R02371). Catalysed by uridine kinase: UCKL1, UCK2, UCK1, 127484968, 127485974.
- CMP <=> Cytidine. dUTP + Cytidine <=> dUDP + CMP (R02372). Catalysed by uridine kinase: UCKL1, UCK2, UCK1, 127484968, 127485974.
- CTP <=> CDP. CTP + H2O <=> CDP + Orthophosphate (R00569, EC 3.6.1.5). Catalysed by apyrase: ENTPD3, ENTPD8, ENTPD1.
- CDP <=> CMP. ATP + CMP <=> ADP + CDP (R00512, EC 2.7.4.14). Catalysed by UMP-CMP kinase: CMPK1; UMP-CMP kinase 2, mitochondrial: CMPK2.
- CDP <=> CMP. CDP + H2O <=> CMP + Orthophosphate (R00514, EC 3.6.1.5). Catalysed by apyrase: ENTPD3, ENTPD8, ENTPD1.
- dCTP <=> dCMP. dCTP + H2O <=> dCMP + Diphosphate (R01668, EC 3.6.1.12). Catalysed by dCTP diphosphatase: DCTPP1 (100357182).
- UTP <=> UDP. UTP + H2O <=> UDP + Orthophosphate (R00159, EC 3.6.1.5). Catalysed by apyrase: ENTPD3, ENTPD8, ENTPD1.
- dUDP <=> dUMP. ATP + dUMP <=> ADP + dUDP (R02098, EC 2.7.4.9). Catalysed by dTMP kinase: DTYMK.
- dUMP <=> dCMP. dCMP + H2O <=> dUMP + Ammonia (R01663, EC 3.5.4.12). Catalysed by dCMP deaminase: DCTD (100339961).
- L-Lysine + Biotin <=> Biocytin. Biocytin + H2O <=> Biotin + L-Lysine (R01077, EC 3.5.1.12). Catalysed by biotinidase: BTD (100341187).
- D-Proline <=> 1-Pyrroline-2-carboxylate. D-Proline + Oxygen <=> 1-Pyrroline-2-carboxylate + Hydrogen peroxide (R02894, EC 1.4.3.3). Catalysed by D-amino-acid oxidase: DAO.
- Cadaverine <=> 5-Aminopentanal. Cadaverine + H2O + Oxygen <=> 5-Aminopentanal + Ammonia + Hydrogen peroxide (R06740, EC 1.4.3.21). Catalysed by primary-amine oxidase: 100346229, 100353463, AOC2 (127482583).
- (S)-2,3,4,5-Tetrahydropyridine-2-carboxylate <=> L-Pipecolate. L-Pipecolate + Oxygen <=> (S)-2,3,4,5-Tetrahydropyridine-2-carboxylate + Hydrogen peroxide (R02204, EC 1.5.3.7). Catalysed by sarcosine oxidase / L-pipecolate oxidase: PIPOX.
- L-Serine <=> D-Serine (R00589, EC 5.1.1.18). Catalysed by serine racemase: SRR (100355322).
- L-Serine <=> Dehydroalanine. L-Serine <=> Dehydroalanine + H2O (R00590, EC 4.3.1.17). Catalysed by L-serine/L-threonine ammonia-lyase: SDSL, SDS.
- L-Serine <=> L-Cysteine. L-Serine + Hydrogen sulfide <=> L-Cysteine + H2O (R00891, EC 4.2.1.22). Catalysed by cystathionine beta-synthase: CBS.
- L-Serine <=> 5,10-Methylenetetrahydromethanopterin. L-Serine + 5,6,7,8-Tetrahydromethanopterin <=> 5,10-Methylenetetrahydromethanopterin + Glycine + H2O (R09099, EC 2.1.2.1). Catalysed by glycine hydroxymethyltransferase: SHMT2, SHMT1.
- Chitin <=> N-Acetyl-D-glucosamine. Chitin + H2O <=> N-Acetyl-D-glucosamine + Chitin (R01206, EC 3.2.1.14). Catalysed by chitinase: CHIT1 (100338170).
- N-Acetyl-D-glucosamine <=> N-Acetyl-D-mannosamine (R01207, EC 5.1.3.8). Catalysed by N-acylglucosamine 2-epimerase: RENBP (103345585).
- Chitin <=> Chitobiose. Chitin + H2O <=> Chitobiose + Chitin (R02334, EC 3.2.1.14). Catalysed by chitinase: CHIT1.
- Chitobiose <=> N-Acetyl-D-glucosamine. Chitobiose + H2O <=> 2 N-Acetyl-D-glucosamine (R00022, EC 3.2.1.52). Catalysed by hexosaminidase: HEXA, HEXB.
- Uroporphyrinogen I <=> Coproporphyrinogen I. Uroporphyrinogen I <=> Coproporphyrinogen I + 4 CO2 (R04972, EC 4.1.1.37). Catalysed by uroporphyrinogen decarboxylase: UROD, 127489063.
- Heme <=> Biliverdin. Heme + 3 [Reduced NADPH---hemoprotein reductase] + 3 Oxygen <=> Biliverdin + CO + Fe2+ + 3 [Oxidized NADPH---hemoprotein reductase] + 3 H2O (R00311, EC 1.14.14.18). Catalysed by heme oxygenase 1: HMOX1 (100008919); heme oxygenase 2: HMOX2 (100009523).
- Heme <=> Cytochrome c. Cytochrome c <=> Apocytochrome c + Heme (R02480, EC 4.4.1.17). Catalysed by cytochrome c heme-lyase: HCCS (100356413).
- Heme <=> Heme O. Heme + H2O + trans,trans-Farnesyl diphosphate <=> Heme O + Diphosphate (R07411, EC 2.5.1.141). Catalysed by heme o synthase: COX10 (100356833).
- Heme O <=> Heme A. Heme O + H2O + 2 Acceptor <=> Heme A + 2 Reduced acceptor (R07412, EC 1.17.99.9). Catalysed by heme a synthase: COX15 (100355645).
- L-Proline <=> Hydroxyproline. L-Proline + 2-Oxoglutarate + Oxygen <=> Hydroxyproline + Succinate + CO2 (R01252, EC 1.14.11.2). Catalysed by prolyl 4-hydroxylase: P4HA1 (100340270), P4HA2 (100355439), P4HA3 (100356084), 127488944.
- Hydroxyproline <=> L-1-Pyrroline-3-hydroxy-5-carboxylate. Hydroxyproline + NAD+ <=> L-1-Pyrroline-3-hydroxy-5-carboxylate + NADH + H+ (R03291, EC 1.5.1.2). Catalysed by pyrroline-5-carboxylate reductase: PYCR1, PYCR2, PYCR3.
- Hydroxyproline <=> L-1-Pyrroline-3-hydroxy-5-carboxylate. Hydroxyproline + NADP+ <=> L-1-Pyrroline-3-hydroxy-5-carboxylate + NADPH + H+ (R03293, EC 1.5.1.2). Catalysed by pyrroline-5-carboxylate reductase: PYCR1, PYCR2, PYCR3.
- Hydroxyproline <=> L-1-Pyrroline-3-hydroxy-5-carboxylate. Hydroxyproline + Quinone <=> L-1-Pyrroline-3-hydroxy-5-carboxylate + Hydroquinone (R03295, EC 1.5.5.3). Catalysed by hydroxyproline dehydrogenase: PRODH2 (100354740).
- alpha-D-Ribose 1-phosphate <=> D-Ribose 5-phosphate (R01057, EC 5.4.2.2, 5.4.2.7). Catalysed by phosphoglucomutase: PGM1; phosphoglucomutase / phosphopentomutase: PGM2.
- UMP <=> UTP. UTP + H2O <=> UMP + Diphosphate (R00662, EC 3.6.1.9, 3.6.1.-). Catalysed by ectonucleotide pyrophosphatase/phosphodiesterase family member 1/3: ENPP1, ENPP3; putative bifunctional nucleoside triphosphate pyrophosphatase / methyltransferase: ASMTL.
- UMP <=> Uridine. UMP + H2O <=> Uridine + Orthophosphate (R00963, EC 3.1.3.5). Catalysed by 5'-nucleotidase: NT5C1A, NT5M, NT5C, NT5C2, NT5DC4, 100355797, 100356535; 5'-nucleotidase: NT5E.
- UMP <=> Uridine. UTP + Uridine <=> UDP + UMP (R00967). Catalysed by uridine kinase: UCKL1, UCK2, UCK1, 127484968, 127485974.
- UMP <=> Uridine. GTP + Uridine <=> GDP + UMP (R00968, EC 2.7.1.48). Catalysed by uridine kinase: UCKL1, UCK2, UCK1, 127484968, 127485974.
- UMP <=> Uridine. ITP + Uridine <=> IDP + UMP (R00970). Catalysed by uridine kinase: UCKL1, UCK2, UCK1, 127484968, 127485974.
- UMP <=> Uridine. dGTP + Uridine <=> dGDP + UMP (R01880). Catalysed by uridine kinase: UCKL1, UCK2, UCK1, 127484968, 127485974.
- UMP <=> Uridine. dTTP + Uridine <=> dTDP + UMP (R02097). Catalysed by uridine kinase: UCKL1, UCK2, UCK1, 127484968, 127485974.
- UMP <=> Uridine. dCTP + Uridine <=> dCDP + UMP (R02327). Catalysed by uridine kinase: UCKL1, UCK2, UCK1, 127484968, 127485974.
- UMP <=> Uridine. dUTP + Uridine <=> dUDP + UMP (R02332). Catalysed by uridine kinase: UCKL1, UCK2, UCK1, 127484968, 127485974.
- Riboflavin <=> FMN. FMN + H2O <=> Riboflavin + Orthophosphate (R00548, EC 3.1.3.2). Catalysed by tartrate-resistant acid phosphatase type 5: ACP5 (100008599); low molecular weight phosphotyrosine protein phosphatase: ACP1, 100356234; lysosomal acid phosphatase: ACP2 (100352644).
- FAD <=> FMN. FAD + H2O <=> AMP + FMN (R00160, EC 3.6.1.9). Catalysed by ectonucleotide pyrophosphatase/phosphodiesterase family member 1/3: ENPP1, ENPP3.
- Thiamin diphosphate <=> Thiamin monophosphate. Thiamin diphosphate + H2O <=> Thiamin monophosphate + Orthophosphate (R00615, EC 3.6.1.15). Catalysed by nucleoside-triphosphatase: NTPCR.
- Thiamin diphosphate <=> Thiamin triphosphate. Thiamin triphosphate + H2O <=> Thiamin diphosphate + Orthophosphate (R00618, EC 3.6.1.28). Catalysed by thiamine-triphosphatase: THTPA (100346906).
- Thiamin diphosphate <=> Thiamin triphosphate. Thiamin diphosphate + ADP <=> Thiamin triphosphate + AMP (R11319, EC 2.7.4.3). Catalysed by adenylate kinase: AK8, AK7, AK5, AK2, AK1, AK4, 100356524.
- 1-Phosphatidyl-D-myo-inositol <=> Inositol 1-phosphate. 1-Phosphatidyl-D-myo-inositol + H2O <=> Inositol 1-phosphate + 1,2-Diacyl-sn-glycerol (R03332, EC 3.1.4.11). Catalysed by phosphatidylinositol phospholipase C, gamma-1: PLCG1; phosphatidylinositol phospholipase C, delta: PLCD4, PLCD3, PLCD1; phosphatidylinositol phospholipase C, beta: PLCB1, PLCB2, PLCB4, PLCB3; phosphatidylinositol phospholipase C, gamma-2: PLCG2; phosphatidylinositol phospholipase C, epsilon: PLCE1; phosphatidylinositol phospholipase C, zeta: PLCZ1; phosphatidylinositol phospholipase C, eta: PLCH1.
- Inositol 1-phosphate <=> myo-Inositol. Inositol 1-phosphate + H2O <=> myo-Inositol + Orthophosphate (R01185, EC 3.1.3.25). Catalysed by myo-inositol-1(or 4)-monophosphatase: IMPA1, IMPA2.
- myo-Inositol + CDP-diacylglycerol <=> 1-Phosphatidyl-D-myo-inositol. CDP-diacylglycerol + myo-Inositol <=> CMP + 1-Phosphatidyl-D-myo-inositol (R01802, EC 2.7.8.11). Catalysed by CDP-diacylglycerol--inositol 3-phosphatidyltransferase: CDIPT (100341003).
- 1-Phosphatidyl-D-myo-inositol <=> 1-Phosphatidyl-1D-myo-inositol 3-phosphate. ATP + 1-Phosphatidyl-D-myo-inositol <=> ADP + 1-Phosphatidyl-1D-myo-inositol 3-phosphate (R03362, EC 2.7.1.137, 2.7.1.154). Catalysed by phosphatidylinositol 3-kinase: PIK3C3 (100356448); phosphatidylinositol-4-phosphate 3-kinase: PIK3C2G (100337727), PIK3C2A (100340704), PIK3C2B (100351938).
- 1-Phosphatidyl-D-myo-inositol <=> 1-Phosphatidyl-1D-myo-inositol 3-phosphate. 1-Phosphatidyl-1D-myo-inositol 3-phosphate + H2O <=> 1-Phosphatidyl-D-myo-inositol + Orthophosphate (R03363, EC 3.1.3.64, 3.1.3.67). Catalysed by myotubularin: MTM1 (100350857); phosphatidylinositol-3,4,5-trisphosphate 3-phosphatase and dual-specificity protein phosphatase PTEN: PTEN (100358716).
- 1-Phosphatidyl-D-myo-inositol <=> 1-Phosphatidyl-1D-myo-inositol 4-phosphate. 1-Phosphatidyl-1D-myo-inositol 4-phosphate + H2O <=> 1-Phosphatidyl-D-myo-inositol + Orthophosphate (R11680, EC 3.1.3.-). Catalysed by phosphatidylinositol 4-phosphatase: SACM1L (100347235); phosphatidylinositol 4-phosphatase: INPP5F (100355074).
- 1-Phosphatidyl-1D-myo-inositol 4-phosphate <=> 1-Phosphatidyl-D-myo-inositol 4,5-bisphosphate. 1-Phosphatidyl-D-myo-inositol 4,5-bisphosphate + H2O <=> 1-Phosphatidyl-1D-myo-inositol 4-phosphate + Orthophosphate (R04404, EC 3.1.3.36). Catalysed by inositol polyphosphate 5-phosphatase INPP5B/F: OCRL (100346052), INPP5B (100350043); synaptojanin: SYNJ1 (100328807), SYNJ2 (100355301).
- 1-Phosphatidyl-1D-myo-inositol 4-phosphate <=> 1-Phosphatidyl-1D-myo-inositol 3,4-bisphosphate. ATP + 1-Phosphatidyl-1D-myo-inositol 4-phosphate <=> ADP + 1-Phosphatidyl-1D-myo-inositol 3,4-bisphosphate (R05795, EC 2.7.1.154). Catalysed by phosphatidylinositol-4-phosphate 3-kinase: PIK3C2G, PIK3C2A, PIK3C2B.
- 1-Phosphatidyl-1D-myo-inositol 3,4-bisphosphate <=> 1-Phosphatidyl-1D-myo-inositol 3-phosphate. 1-Phosphatidyl-1D-myo-inositol 3,4-bisphosphate + H2O <=> 1-Phosphatidyl-1D-myo-inositol 3-phosphate + Orthophosphate (R07299, EC 3.1.3.66). Catalysed by inositol polyphosphate-4-phosphatase: INPP4A, INPP4B.
- (GlcN)1 (Ino-P)1 <=> 6-(alpha-D-glucosaminyl)-1D-myo-inositol. G00144 + H2O <=> 6-(alpha-D-glucosaminyl)-1D-myo-inositol + Phosphatidate (R06623, EC 3.1.4.50). Catalysed by glycosylphosphatidylinositol phospholipase D: GPLD1 (100351916).
- (GlcN)1 (Ino(acyl)-P)1 (Man)3 (EtN)1 (P)1 <=> (GlcN)1 (Ino(acyl)-P)1 (Man)4 (EtN)1 (P)1. Dolichyl phosphate D-mannose + G00149 <=> Dolichyl phosphate + G00140 (R07129, EC 2.4.1.-). Catalysed by GPI mannosyltransferase 4: PIGZ (127482929).
- (GlcN)1 (Ino(acyl)-P)1 (Man)4 (EtN)1 (P)1 <=> (GlcN)1 (Ino(acyl)-P)1 (Man)4 (EtN)2 (P)2. Phosphatidylethanolamine + G00140 <=> 1,2-Diacyl-sn-glycerol + G00141 (R05923, EC 2.7.-.-). Catalysed by GPI ethanolamine phosphate transferase 2/3 subunit F: PIGF; GPI ethanolamine phosphate transferase 3 subunit O: PIGO.
- (GlcN)1 (Ino(acyl)-P)1 (Man)4 (EtN)2 (P)2 <=> (GlcN)1 (Ino(acyl)-P)1 (Man)4 (EtN)3 (P)3. Phosphatidylethanolamine + G00141 <=> 1,2-Diacyl-sn-glycerol + G00151 (R05924, EC 2.7.-.-). Catalysed by GPI ethanolamine phosphate transferase 2/3 subunit F: PIGF; ethanolamine phosphate transferase 2 subunit G: PIGG.
- Menaquinone <=> Menaquinol. Menaquinone + H+ + NADH <=> Menaquinol + NAD+ (R02964, EC 1.6.5.2). Catalysed by NAD(P)H dehydrogenase (quinone): NQO1 (100343715).
- 2-Polyprenyl-6-methoxyphenol <=> 2-Polyprenyl-6-methoxy-1,4-benzoquinone. 2-Polyprenyl-6-methoxyphenol + Oxygen <=> 2-Polyprenyl-6-methoxy-1,4-benzoquinone + H2O (R08773, EC 1.14.13.-). Catalysed by 4-hydroxy-3-polyprenylbenzoate 5-hydroxylase / 2-methoxy-6-polyprenylphenol 4-hydroxylase: COQ6.
- 2-Polyprenyl-6-methoxy-1,4-benzoquinone <=> 2-Polyprenyl-3-methyl-6-methoxy-1,4-benzoquinone. 2-Polyprenyl-6-methoxy-1,4-benzoquinone + S-Adenosyl-L-methionine <=> 2-Polyprenyl-3-methyl-6-methoxy-1,4-benzoquinone + S-Adenosyl-L-homocysteine (R08774). Catalysed by 2-methoxy-6-polyprenyl-1,4-benzoquinol methylase: COQ5.
- 2-Polyprenyl-3-methyl-6-methoxy-1,4-benzoquinone <=> 2-Polyprenyl-3-methyl-5-hydroxy-6-methoxy-1,4-benzoquinone. 2-Polyprenyl-3-methyl-6-methoxy-1,4-benzoquinone + Reduced acceptor + Oxygen <=> 2-Polyprenyl-3-methyl-5-hydroxy-6-methoxy-1,4-benzoquinone + Acceptor + H2O (R08775, EC 1.14.13.-). Catalysed by 3-demethoxyubiquinol 3-hydroxylase: COQ7.
- L-Homocysteine <=> L-Methionine. S-Methyl-L-methionine + L-Homocysteine <=> 2 L-Methionine (R11063, EC 2.1.1.10). Catalysed by homocysteine S-methyltransferase: BHMT2 (103346483).
- UDP-glucose <=> D-Glucose 1-phosphate. UDP-glucose + H2O <=> UMP + D-Glucose 1-phosphate (R00287, EC 3.6.1.9). Catalysed by ectonucleotide pyrophosphatase/phosphodiesterase family member 1/3: ENPP1, ENPP3.
- Sucrose <=> D-Glucose + D-Fructose. Sucrose + H2O <=> D-Fructose + D-Glucose (R00801, EC 3.2.1.10, 3.2.1.20, 3.2.1.48). Catalysed by sucrase-isomaltase: SI; maltase-glucoamylase: 100359253; lysosomal alpha-glucosidase: GAA (103347590); neutral alpha-glucosidase C: GANC (100343672).
- D-Glucose 1-phosphate <=> alpha-D-Glucose 1,6-bisphosphate. 3-Phospho-D-glyceroyl phosphate + D-Glucose 1-phosphate <=> 3-Phospho-D-glycerate + alpha-D-Glucose 1,6-bisphosphate (R01660, EC 2.7.1.106). Catalysed by glucose-1,6-bisphosphate synthase: PGM2L1 (100358141).
- alpha,alpha-Trehalose <=> D-Glucose. alpha,alpha-Trehalose + H2O <=> 2 D-Glucose (R00010, EC 3.2.1.28). Catalysed by alpha,alpha-trehalase: TREH (100009126).
- Cellobiose <=> D-Glucose. Cellobiose + H2O <=> 2 D-Glucose (R00306, EC 3.2.1.21). Catalysed by beta-glucosidase: 100344458.
- Cellodextrin <=> Cellobiose. Cellodextrin + (n-2) H2O <=> (n-2) D-Glucose + Cellobiose (R02887, EC 3.2.1.21). Catalysed by beta-glucosidase: 100344458.
- beta-D-Glucoside <=> D-Glucose. beta-D-Glucoside + H2O <=> D-Glucose + ROH (R03527, EC 3.2.1.21). Catalysed by beta-glucosidase: 100344458.
- UDP-glucuronate <=> D-Glucuronate. UDP-glucuronate + H2O <=> UDP + D-Glucuronate (R08615, EC 2.4.1.17). Catalysed by glucuronosyltransferase: UGT2B14, UGT2C1, UGT1A7, UGT1-6, UGT1A3, UGT2B13, UGT2B16, 100338077, 100338508, 100339578, 100339835, 100340258, 100340513, 100340772, 100341030, 100341286, 100341802, 100342219, 100342469, 100342980, 100351592, 100357038, 100357464, 100357720, UGT2A1, 100359229, 103350786, 103352486, 108175380, 108175393, 108175477, 108175478, 108178122, 127482563, 127482767, 127490007.
- D-Glucuronolactone <=> D-Glucarate. D-Glucuronolactone + NAD+ + 2 H2O <=> D-Glucarate + NADH + H+ (R02957, EC 1.2.1.3). Catalysed by aldehyde dehydrogenase (NAD+): ALDH2, ALDH3A2, ALDH16A1, ALDH1B1, 127486773; aldehyde dehydrogenase family 9 member A1: ALDH9A1; aldehyde dehydrogenase family 7 member A1: ALDH7A1.
- L-Arabitol <=> L-Arabinose. L-Arabitol + NAD+ <=> L-Arabinose + NADH + H+ (R01758, EC 1.1.1.21). Catalysed by aldehyde reductase: AKR1B1 (100009122), AKR1B10 (100341518).
- L-Arabitol <=> L-Arabinose. L-Arabitol + NADP+ <=> L-Arabinose + NADPH + H+ (R01759, EC 1.1.1.21). Catalysed by aldehyde reductase: AKR1B1, AKR1B10.
- (GlcNAc)3 (Man)3 (Asn)1 <=> (GlcNAc)3 (LFuc)1 (Man)3 (Asn)1. GDP-L-fucose + G00014 <=> GDP + G10770 (R09319, EC 2.4.1.68). Catalysed by glycoprotein 6-alpha-L-fucosyltransferase: FUT8.
- (Gal)1 (GlcNAc)3 (LFuc)1 (Man)3 (Asn)1 <=> (Gal)1 (GlcNAc)2 (LFuc)1 (Man)3 (Asn)1. G13057 + H2O <=> N-Acetyl-D-glucosamine + G13058 (R09323, EC 3.2.1.52). Catalysed by hexosaminidase: HEXD (100345291).
- Indole-3-acetaldehyde <=> Indole-3-acetate. Indole-3-acetaldehyde + NAD+ + H2O <=> Indole-3-acetate + NADH + H+ (R02678, EC 1.2.1.3). Catalysed by aldehyde dehydrogenase (NAD+): ALDH2, ALDH3A2, ALDH16A1, ALDH1B1, 127486773; aldehyde dehydrogenase family 9 member A1: ALDH9A1; aldehyde dehydrogenase family 7 member A1: ALDH7A1.
- L-Tryptophan <=> Indolepyruvate. L-Tryptophan + H2O + Oxygen <=> Indolepyruvate + Ammonia + Hydrogen peroxide (R00677, EC 1.4.3.2). Catalysed by L-amino-acid oxidase: 100353438, 100355677, IL4I1.
- 3,4-Dihydroxyphenylacetaldehyde <=> 3,4-Dihydroxyphenylacetate. 3,4-Dihydroxyphenylacetaldehyde + NAD+ + H2O <=> 3,4-Dihydroxyphenylacetate + NADH + H+ (R03300, EC 1.2.1.5). Catalysed by aldehyde dehydrogenase (NAD(P)+): ALDH3B1, 127486711.
- 3,4-Dihydroxyphenylacetaldehyde <=> 3,4-Dihydroxyphenylacetate. 3,4-Dihydroxyphenylacetaldehyde + NADP+ + H2O <=> 3,4-Dihydroxyphenylacetate + NADPH + H+ (R03302, EC 1.2.1.5). Catalysed by aldehyde dehydrogenase (NAD(P)+): ALDH3B1, 127486711.
- L-Formylkynurenine <=> Formylanthranilate. L-Formylkynurenine + H2O <=> Formylanthranilate + L-Alanine (R03936, EC 3.7.1.3). Catalysed by kynureninase: KYNU.
- Formylanthranilate <=> Anthranilate. Formylanthranilate + H2O <=> Formate + Anthranilate (R00988, EC 3.5.1.9). Catalysed by arylformamidase: AFMID.
- Anthranilate <=> L-Kynurenine. L-Kynurenine + H2O <=> Anthranilate + L-Alanine (R00987, EC 3.7.1.3). Catalysed by kynureninase: KYNU.
- L-Kynurenine <=> 4-(2-Aminophenyl)-2,4-dioxobutanoate. L-Kynurenine + 2-Oxoglutarate <=> 4-(2-Aminophenyl)-2,4-dioxobutanoate + L-Glutamate (R01956, EC 2.6.1.7). Catalysed by kynurenine---oxoglutarate transaminase / cysteine-S-conjugate beta-lyase / glutamine---phenylpyruvate transaminase: KYAT1, KYAT3; kynurenine/2-aminoadipate aminotransferase: AADAT.
- 3-Hydroxyanthranilate <=> Cinnavalininate. 2 3-Hydroxyanthranilate + 4 Oxygen <=> Cinnavalininate + 2 Superoxide + 2 Hydrogen peroxide + 2 H+ (R02670, EC 1.11.1.6). Catalysed by catalase: CAT.
- Nicotinate D-ribonucleotide <=> Nicotinate. Nicotinate D-ribonucleotide + Diphosphate + ADP + Orthophosphate <=> Nicotinate + 5-Phospho-alpha-D-ribose 1-diphosphate + ATP + H2O + H+ (R01724, EC 6.3.4.21). Catalysed by nicotinate phosphoribosyltransferase: NAPRT (103347411).
- 1-Methylnicotinamide <=> N1-Methyl-4-pyridone-5-carboxamide. 1-Methylnicotinamide + Oxygen + H2O <=> N1-Methyl-4-pyridone-5-carboxamide + Hydrogen peroxide + H+ (R04085, EC 1.2.3.1). Catalysed by aldehyde oxidase: AOX1, AOX2, AOX3, AOX4, 127485684, 127491577.
- 1-Methylnicotinamide <=> N1-Methyl-2-pyridone-5-carboxamide. 1-Methylnicotinamide + Oxygen + H2O <=> N1-Methyl-2-pyridone-5-carboxamide + Hydrogen peroxide + H+ (R08408, EC 1.2.3.1). Catalysed by aldehyde oxidase: AOX1, AOX2, AOX3, AOX4, 127485684, 127491577.
- Nicotinate D-ribonucleotide <=> Deamino-NAD+. Deamino-NAD+ + H2O <=> AMP + Nicotinate D-ribonucleotide (R03004, EC 3.6.1.22, 3.6.1.9). Catalysed by ectonucleotide pyrophosphatase/phosphodiesterase family member 1/3: ENPP1, ENPP3; NAD+ diphosphatase: NUDT12 (100354787), NUDT13 (100358029), 127488945.
- Nicotinate D-ribonucleotide <=> Nicotinate D-ribonucleoside. Nicotinate D-ribonucleotide + H2O <=> Nicotinate D-ribonucleoside + Orthophosphate (R03346, EC 3.1.3.5). Catalysed by 5'-nucleotidase: NT5C1A, NT5M, NT5C, NT5C2, NT5DC4, 100355797, 100356535; 5'-nucleotidase: NT5E.
- Nicotinate D-ribonucleoside <=> Nicotinate. Nicotinate D-ribonucleoside + Orthophosphate <=> Nicotinate + alpha-D-Ribose 1-phosphate + H+ (R02295, EC 2.4.2.1). Catalysed by purine-nucleoside phosphorylase: PNP.
- Nicotinate D-ribonucleotide <=> Nicotinate D-ribonucleoside. Nicotinate D-ribonucleotide + ADP <=> Nicotinate D-ribonucleoside + ATP (R03347, EC 2.7.1.173). Catalysed by nicotinamide/nicotinate riboside kinase: NMRK1 (100346334), NMRK2 (127485700).
- NAD+ <=> Nicotinamide. NAD+ + H2O <=> Nicotinamide + ADP-ribose (R00102, EC 3.2.2.6). Catalysed by ADP-ribosyl cyclase 1: CD38 (100009409); ADP-ribosyl cyclase 2: BST1 (100351817); NAD(+) hydrolase SARM1: SARM1 (100349344).
- NAD+ <=> NADP+. ATP + NAD+ <=> ADP + NADP+ (R00104, EC 2.7.1.23). Catalysed by NAD+ kinase: NADK (100338712), NADK2 (100353608).
- NAD+ <=> Nicotinamide. NAD+ + Histone N6-acetyl-L-lysine + H2O <=> Nicotinamide + Histone-L-lysine + O-Acetyl-ADP-ribose + H+ (R10633, EC 2.3.1.286). Catalysed by NAD-dependent protein deacetylase sirtuin 1: SIRT1 (100349271); NAD-dependent protein deacetylase sirtuin 2: SIRT2 (100337887); NAD-dependent protein deacetylase sirtuin 3: SIRT3 (100354500); NAD-dependent protein deacetylase/lipoamidase sirtuin 4: SIRT4 (100353055); NAD-dependent protein deacetylase sirtuin 5: SIRT5 (100339154).
- NAD+ <=> Nicotinamide. NAD+ + Protein N6-acetyl-L-lysine + H2O <=> Nicotinamide + Protein lysine + O-Acetyl-ADP-ribose + H+ (R10634, EC 2.3.1.286). Catalysed by NAD-dependent protein deacetylase sirtuin 1: SIRT1; NAD-dependent protein deacetylase sirtuin 2: SIRT2; NAD-dependent protein deacetylase sirtuin 3: SIRT3; NAD-dependent protein deacetylase/lipoamidase sirtuin 4: SIRT4; NAD-dependent protein deacetylase sirtuin 5: SIRT5.
- NAD+ <=> NADP+. NADPH + NAD+ + H+ <=> NADP+ + NADH + H+ (R13176, EC 7.1.1.1). Catalysed by proton-translocating NAD(P)+ transhydrogenase: NNT (100341011).
- dGDP <=> dGTP. dGTP + Pyruvate <=> dGDP + Phosphoenolpyruvate (R01858, EC 2.7.1.40). Catalysed by pyruvate kinase: PKM; pyruvate kinase isozymes R/L: PKLR.
- dGDP <=> dGMP. ATP + dGMP <=> ADP + dGDP (R02090, EC 2.7.4.8). Catalysed by guanylate kinase: GUK1.
- dCDP <=> dCMP. ATP + dCMP <=> ADP + dCDP (R01665, EC 2.7.4.14). Catalysed by UMP-CMP kinase: CMPK1; UMP-CMP kinase 2, mitochondrial: CMPK2.
- dCDP <=> dCMP. dCDP + H2O <=> dCMP + Orthophosphate (R01667, EC 3.6.1.12). Catalysed by dCTP diphosphatase: DCTPP1.
- Links Enzyme N6-(lipoyl)lysine + 4-Methyl-2-oxopentanoate and [Dihydrolipoyllysine-residue (2-methylpropanoyl)transferase] S-(3-methylbutanoyl)dihydrolipoyllysine. 4-Methyl-2-oxopentanoate + Enzyme N6-(lipoyl)lysine <=> [Dihydrolipoyllysine-residue (2-methylpropanoyl)transferase] S-(3-methylbutanoyl)dihydrolipoyllysine + CO2 (R01702, EC 1.2.4.4). Catalysed by 2-oxoisovalerate dehydrogenase E1 component subunit alpha: BCKDHA; 2-oxoisovalerate dehydrogenase E1 component subunit beta: BCKDHB.
- L-Arginine <=> N(omega)-Hydroxyarginine. L-Arginine + Oxygen + NADPH + H+ <=> N(omega)-Hydroxyarginine + NADP+ + H2O (R00558, EC 1.14.13.39). Catalysed by nitric-oxide synthase, brain: NOS1 (100009243); nitric-oxide synthase, inducible: NOS2 (100008833); nitric-oxide synthase, endothelial: NOS3 (100009498), 127493711.
- N(omega)-Hydroxyarginine <=> Nitric oxide. NADPH + 2 N(omega)-Hydroxyarginine + 2 Oxygen + H+ <=> NADP+ + 2 Nitric oxide + 2 L-Citrulline + 2 H2O (R00111, EC 1.14.13.39). Catalysed by nitric-oxide synthase, brain: NOS1; nitric-oxide synthase, inducible: NOS2; nitric-oxide synthase, endothelial: NOS3, 127493711.
- 4-Guanidinobutanoate <=> 4-Aminobutanoate. L-Arginine + 4-Aminobutanoate <=> L-Ornithine + 4-Guanidinobutanoate (R01989, EC 2.1.4.1). Catalysed by glycine amidinotransferase: GATM, 127483785.
- 4-Aminobutanoate <=> Homocarnosine. ATP + L-Histidine + 4-Aminobutanoate <=> ADP + Orthophosphate + Homocarnosine (R01991, EC 6.3.2.11). Catalysed by carnosine synthase: CARNS1.
- 4-Aminobutanoate <=> Homocarnosine. Homocarnosine + H2O <=> 4-Aminobutanoate + L-Histidine (R01992, EC 3.4.13.18, 3.4.13.20). Catalysed by beta-Ala-His dipeptidase: CNDP1; cytosolic nonspecific dipeptidase: CNDP2.
